A KEGG organism pathway
Organism: Lolium rigidum (rigid ryegrass) (Eukaryotes > Plants > Monocots > Grass family) (part 3 of 4)
The steps and any description are KEGG's general ones. This genome's genes are matched to them by orthology.

Further reactions:
* Pyruvate <=> Acetyl-CoA. Pyruvate + CoA + NAD+ <=> Acetyl-CoA + CO2 + NADH + H+ (R00209, EC 1.2.1.104). Catalysed by pyruvate dehydrogenase E1 component subunit alpha: 124673580, 124674885, 124677484, 124679247, 124688706, 124689044, 124693094, 124693098; pyruvate dehydrogenase E1 component subunit beta: 124653785, 124654605, 124657304, 124699942, 124703795, 124707101; dihydrolipoyl dehydrogenase: 124646611, 124660301, 124662671, 124662672, 124706791, 124707935; pyruvate dehydrogenase E2 component (dihydrolipoyllysine-residue acetyltransferase): 124652590, 124653869, 124653877, 124682547, 124684955, 124684960, 124691507, 124691552, 124695526, 124697486.
* Caffeate <=> Caffeoyl-CoA. ATP + Caffeate + CoA <=> AMP + Diphosphate + Caffeoyl-CoA (R01943, EC 6.2.1.12). Catalysed by 4-coumarate--CoA ligase: 124649523, 124649774, 124661624, 124665222, 124670925, 124678317, 124680574, 124682462, 124683015, 124684315, 124691823, 124691837, 124692921, 124696562, 124696795, 124699483, 124699802, 124701247, 124701463.
* Caffeate <=> Ferulate. S-Adenosyl-L-methionine + Caffeate <=> S-Adenosyl-L-homocysteine + Ferulate (R03366, EC 2.1.1.68). Catalysed by caffeic acid 3-O-methyltransferase / acetylserotonin O-methyltransferase / flavone 3'-O-methyltransferase: 124687367.
* Ferulate <=> Feruloyl-CoA. ATP + Ferulate + CoA <=> AMP + Diphosphate + Feruloyl-CoA (R02194, EC 6.2.1.12). Catalysed by 4-coumarate--CoA ligase: 124649523, 124649774, 124661624, 124665222, 124670925, 124678317, 124680574, 124682462, 124683015, 124684315, 124691823, 124691837, 124692921, 124696562, 124696795, 124699483, 124699802, 124701247, 124701463.
* 5-Hydroxyferuloyl-CoA <=> 5-Hydroxyconiferaldehyde. 5-Hydroxyferuloyl-CoA + NADPH + H+ <=> 5-Hydroxyconiferaldehyde + CoA + NADP+ (R06569, EC 1.2.1.44). Catalysed by cinnamoyl-CoA reductase: 124652367, 124653489, 124653532, 124655021, 124682057, 124682152, 124688790, 124688791, 124688793, 124688794, 124688942, 124688943, 124688944, 124688945, 124688947, 124688948, 124690935, 124691043, 124691044, 124691805, 124691848, 124697826, 124706337.
* 5-Hydroxyconiferaldehyde <=> 5-Hydroxyconiferyl alcohol. 5-Hydroxyconiferaldehyde + NADPH + H+ <=> 5-Hydroxyconiferyl alcohol + NADP+ (R06570, EC 1.1.1.195). Catalysed by cinnamyl-alcohol dehydrogenase: 124649966, 124654730, 124655002, 124655187, 124655302, 124675201, 124677959, 124678171, 124678195, 124678196, 124678542, 124680339, 124683086, 124685035, 124686186, 124689292, 124691876, 124705709.
* 5-Hydroxyconiferyl alcohol <=> Sinapyl alcohol. 5-Hydroxyconiferyl alcohol + S-Adenosyl-L-methionine <=> Sinapyl alcohol + S-Adenosyl-L-homocysteine (R06577, EC 2.1.1.68). Catalysed by caffeic acid 3-O-methyltransferase / acetylserotonin O-methyltransferase / flavone 3'-O-methyltransferase: 124687367.
* Sinapyl alcohol <=> Syringyl lignin (R03919, EC 1.11.1.7). Catalysed by peroxidase: 124646749, 124646876, 124646920, 124646921, 124646922, 124646923, 124646925, 124647020, 124647021, 124647022, 124647148, 124647149, 124647192, 124647669, 124647780, 124647781, 124648402, 124649419, 124649545, 124649573, 124649636, 124649712, 124649999, 124650000, 124650001, 124650004, 124650054, 124650056, 124650057, 124650058, 124650099, 124650236, 124650280, 124651070, 124651080, 124651114, 124651131, 124651142, 124651191, 124651212, 124651231, 124651232, 124651250, 124651260, 124651566, 124651716, 124652081, 124652102, 124652113, 124652275, 124652721, 124654203, 124655364, 124656344, 124656345, 124656347, 124656405, 124656703, 124656742, 124657288, 124657888, 124658027, 124658107, 124658240, 124658341, 124658413, 124658423, 124658927, 124658934, 124659091, 124659114, 124659531, 124659589, 124660112, 124660438, 124661947, 124662722, 124663056, 124663219, 124663355, 124663454, 124663455, 124663695, 124663696, 124663791, 124663926, 124664481, 124664891, 124664892, 124664893, 124665001, 124665134, 124665262, 124665273, 124665295, 124665968, 124666034, 124666327, 124666408, 124666413, 124666652, 124666807, 124666969, 124667059, 124667289, 124667348, 124667397, 124667594, 124667863, 124667894, 124668251, 124668291, 124669189, 124669282, 124669296, 124669348, 124669627, 124669648, 124669717, 124669793, 124669805, 124669806, 124669807, 124669811, 124669822, 124669848, 124669986, 124670010, 124670011, 124670205, 124670232, 124670239, 124670357, 124670390, 124670427, 124670447, 124670612, 124670660, 124670765, 124670809, 124670987, 124671170, 124671716, 124671717, 124671774, 124671775, 124671959, 124671960, 124672031, 124672288, 124672290, 124672574, 124672983, 124673023, 124673277, 124673404, 124673406, 124673407, 124673513, 124673515, 124673516, 124673518, 124673519, 124673520, 124673521, 124673634, 124673645, 124673795, 124673797, 124674537, 124674691, 124674750, 124674805, 124674820, 124675256, 124675481, 124675650, 124675652, 124676029, 124676236, 124677261, 124677392, 124677699, 124678243, 124678378, 124678434, 124678440, 124678753, 124679008, 124679011, 124679057, 124679114, 124679138, 124679146, 124679175, 124679243, 124679354, 124679462, 124679463, 124679464, 124679475, 124679477, 124679488, 124680687, 124681649, 124683271, 124683283, 124683527, 124683530, 124683622, 124683624, 124683738, 124683739, 124684259, 124684450, 124684588, 124684680, 124684737, 124684741, 124685344, 124686820, 124686822, 124686946, 124686947, 124686955, 124686959, 124688227, 124688434, 124689780, 124690034, 124690035, 124691747, 124692087, 124692127, 124692987, 124693447, 124693457, 124693467, 124694176, 124694687, 124694697, 124694913, 124695029, 124695169, 124695580, 124695672, 124696631, 124696681, 124696706, 124696880, 124696982, 124696983, 124697032, 124697259, 124697470, 124698209, 124698305, 124698410, 124698414, 124698417, 124698418, 124698419, 124698422, 124698497, 124698656, 124698663, 124698691, 124698705, 124698706, 124699020, 124699021, 124699022, 124699351, 124699352, 124699358, 124700607, 124700608, 124700609, 124701069, 124703945, 124704049, 124705401, 124705642, 124705657, 124705854, 124707066, 124707463, 124707586, 124707732, 124707733, 124707785, 124708183, 124708185, 124708335, 124708826, 124708848, 124708852; peroxiredoxin 6: 124669261.
* 5-Hydroxyferuloyl-CoA <=> Sinapoyl-CoA. 5-Hydroxyferuloyl-CoA + S-Adenosyl-L-methionine <=> Sinapoyl-CoA + S-Adenosyl-L-homocysteine (R06578, EC 2.1.1.104). Catalysed by caffeoyl-CoA O-methyltransferase: 124656363, 124657178, 124685085, 124685101.
* Ferulate <=> 5-Hydroxyferulic acid. Ferulate + NADPH + H+ + Oxygen <=> 5-Hydroxyferulic acid + NADP+ + H2O (R07440, EC 1.14.13.-). Catalysed by ferulate-5-hydroxylase: 124683804, 124683807, 124683871, 124695583, 124705912, 124705919.
* 5-Hydroxyferulic acid <=> Sinapate. S-Adenosyl-L-methionine + 5-Hydroxyferulic acid <=> S-Adenosyl-L-homocysteine + Sinapate (R02379, EC 2.1.1.68). Catalysed by caffeic acid 3-O-methyltransferase / acetylserotonin O-methyltransferase / flavone 3'-O-methyltransferase: 124687367.
* Sinapate <=> Sinapoyl-CoA. ATP + Sinapate + CoA <=> AMP + Diphosphate + Sinapoyl-CoA (R02221, EC 6.2.1.12). Catalysed by 4-coumarate--CoA ligase: 124649523, 124649774, 124661624, 124665222, 124670925, 124678317, 124680574, 124682462, 124683015, 124684315, 124691823, 124691837, 124692921, 124696562, 124696795, 124699483, 124699802, 124701247, 124701463.
* 5-Hydroxyferulic acid <=> 5-Hydroxyferuloyl-CoA. 5-Hydroxyferulic acid + CoA + ATP <=> 5-Hydroxyferuloyl-CoA + AMP + Diphosphate (R06583, EC 6.2.1.12). Catalysed by 4-coumarate--CoA ligase: 124649523, 124649774, 124661624, 124665222, 124670925, 124678317, 124680574, 124682462, 124683015, 124684315, 124691823, 124691837, 124692921, 124696562, 124696795, 124699483, 124699802, 124701247, 124701463.
* L-Tyrosine <=> 3,4-Dihydroxy-L-phenylalanine. Oxygen + 2 L-Tyrosine <=> 2 3,4-Dihydroxy-L-phenylalanine (R00031, EC 1.10.3.1). Catalysed by polyphenol oxidase: 124654519, 124654530, 124671312, 124678559, 124678597, 124678727, 124678828, 124688292, 124688712.
* 3,4-Dihydroxy-L-phenylalanine <=> Dopamine. 3,4-Dihydroxy-L-phenylalanine <=> Dopamine + CO2 (R02080, EC 4.1.1.28). Catalysed by aromatic-L-amino-acid/L-tryptophan decarboxylase: 124654969, 124654976, 124654986, 124654996, 124658894, 124677694, 124678760, 124680876, 124683164, 124686961, 124689943.
* Dopamine <=> 3,4-Dihydroxyphenylacetaldehyde. Dopamine + H2O + Oxygen <=> 3,4-Dihydroxyphenylacetaldehyde + Ammonia + Hydrogen peroxide (R04300, EC 1.4.3.21). Catalysed by primary-amine oxidase: 124652198, 124672575, 124672729, 124673834, 124674757, 124675541, 124676862, 124677054, 124678829, 124678830, 124678968, 124692745.
* L-Tyrosine <=> 3-(4-Hydroxyphenyl)pyruvate. L-Tyrosine + 2-Oxoglutarate <=> 3-(4-Hydroxyphenyl)pyruvate + L-Glutamate (R00734, EC 2.6.1.1, 2.6.1.5, 2.6.1.9). Catalysed by aspartate aminotransferase, chloroplastic: 124693383; tyrosine aminotransferase: 124664043, 124685390, 124685425, 124688665, 124693351, 124698943, 124702608, 124703070; histidinol-phosphate aminotransferase: 124692969; aspartate aminotransferase, cytoplasmic: 124660357; aspartate aminotransferase, mitochondrial: 124686911, 124693416, 124693425; bifunctional aspartate aminotransferase and glutamate/aspartate-prephenate aminotransferase: 124707469.
* L-Tyrosine <=> Tyramine. L-Tyrosine <=> Tyramine + CO2 (R00736, EC 4.1.1.28). Catalysed by aromatic-L-amino-acid/L-tryptophan decarboxylase: 124654969, 124654976, 124654986, 124654996, 124658894, 124677694, 124678760, 124680876, 124683164, 124686961, 124689943.
* Caffeic aldehyde <=> Caffeoyl-CoA. Caffeic aldehyde + CoA + NADP+ <=> Caffeoyl-CoA + NADPH + H+ (R01941, EC 1.2.1.44). Catalysed by cinnamoyl-CoA reductase: 124652367, 124653489, 124653532, 124655021, 124682057, 124682152, 124688790, 124688791, 124688793, 124688794, 124688942, 124688943, 124688944, 124688945, 124688947, 124688948, 124690935, 124691043, 124691044, 124691805, 124691848, 124697826, 124706337.
* Caffeic aldehyde <=> Caffeyl alcohol. Caffeic aldehyde + NADPH + H+ <=> Caffeyl alcohol + NADP+ (R06571, EC 1.1.1.195). Catalysed by cinnamyl-alcohol dehydrogenase: 124649966, 124654730, 124655002, 124655187, 124655302, 124675201, 124677959, 124678171, 124678195, 124678196, 124678542, 124680339, 124683086, 124685035, 124686186, 124689292, 124691876, 124705709.
* Caffeyl alcohol <=> Coniferyl alcohol. Caffeyl alcohol + S-Adenosyl-L-methionine <=> Coniferyl alcohol + S-Adenosyl-L-homocysteine (R06575, EC 2.1.1.68). Catalysed by caffeic acid 3-O-methyltransferase / acetylserotonin O-methyltransferase / flavone 3'-O-methyltransferase: 124687367.
* Coniferyl alcohol <=> Guaiacyl lignin (R02596, EC 1.11.1.7). Catalysed by peroxidase: 124646749, 124646876, 124646920, 124646921, 124646922, 124646923, 124646925, 124647020, 124647021, 124647022, 124647148, 124647149, 124647192, 124647669, 124647780, 124647781, 124648402, 124649419, 124649545, 124649573, 124649636, 124649712, 124649999, 124650000, 124650001, 124650004, 124650054, 124650056, 124650057, 124650058, 124650099, 124650236, 124650280, 124651070, 124651080, 124651114, 124651131, 124651142, 124651191, 124651212, 124651231, 124651232, 124651250, 124651260, 124651566, 124651716, 124652081, 124652102, 124652113, 124652275, 124652721, 124654203, 124655364, 124656344, 124656345, 124656347, 124656405, 124656703, 124656742, 124657288, 124657888, 124658027, 124658107, 124658240, 124658341, 124658413, 124658423, 124658927, 124658934, 124659091, 124659114, 124659531, 124659589, 124660112, 124660438, 124661947, 124662722, 124663056, 124663219, 124663355, 124663454, 124663455, 124663695, 124663696, 124663791, 124663926, 124664481, 124664891, 124664892, 124664893, 124665001, 124665134, 124665262, 124665273, 124665295, 124665968, 124666034, 124666327, 124666408, 124666413, 124666652, 124666807, 124666969, 124667059, 124667289, 124667348, 124667397, 124667594, 124667863, 124667894, 124668251, 124668291, 124669189, 124669282, 124669296, 124669348, 124669627, 124669648, 124669717, 124669793, 124669805, 124669806, 124669807, 124669811, 124669822, 124669848, 124669986, 124670010, 124670011, 124670205, 124670232, 124670239, 124670357, 124670390, 124670427, 124670447, 124670612, 124670660, 124670765, 124670809, 124670987, 124671170, 124671716, 124671717, 124671774, 124671775, 124671959, 124671960, 124672031, 124672288, 124672290, 124672574, 124672983, 124673023, 124673277, 124673404, 124673406, 124673407, 124673513, 124673515, 124673516, 124673518, 124673519, 124673520, 124673521, 124673634, 124673645, 124673795, 124673797, 124674537, 124674691, 124674750, 124674805, 124674820, 124675256, 124675481, 124675650, 124675652, 124676029, 124676236, 124677261, 124677392, 124677699, 124678243, 124678378, 124678434, 124678440, 124678753, 124679008, 124679011, 124679057, 124679114, 124679138, 124679146, 124679175, 124679243, 124679354, 124679462, 124679463, 124679464, 124679475, 124679477, 124679488, 124680687, 124681649, 124683271, 124683283, 124683527, 124683530, 124683622, 124683624, 124683738, 124683739, 124684259, 124684450, 124684588, 124684680, 124684737, 124684741, 124685344, 124686820, 124686822, 124686946, 124686947, 124686955, 124686959, 124688227, 124688434, 124689780, 124690034, 124690035, 124691747, 124692087, 124692127, 124692987, 124693447, 124693457, 124693467, 124694176, 124694687, 124694697, 124694913, 124695029, 124695169, 124695580, 124695672, 124696631, 124696681, 124696706, 124696880, 124696982, 124696983, 124697032, 124697259, 124697470, 124698209, 124698305, 124698410, 124698414, 124698417, 124698418, 124698419, 124698422, 124698497, 124698656, 124698663, 124698691, 124698705, 124698706, 124699020, 124699021, 124699022, 124699351, 124699352, 124699358, 124700607, 124700608, 124700609, 124701069, 124703945, 124704049, 124705401, 124705642, 124705657, 124705854, 124707066, 124707463, 124707586, 124707732, 124707733, 124707785, 124708183, 124708185, 124708335, 124708826, 124708848, 124708852; peroxiredoxin 6: 124669261.
* Coniferyl alcohol <=> 5-Hydroxyconiferyl alcohol. Coniferyl alcohol + NADPH + H+ + Oxygen <=> 5-Hydroxyconiferyl alcohol + NADP+ + H2O (R06573, EC 1.14.13.-). Catalysed by ferulate-5-hydroxylase: 124683804, 124683807, 124683871, 124695583, 124705912, 124705919.
* Caffeic aldehyde <=> Coniferyl aldehyde. Caffeic aldehyde + S-Adenosyl-L-methionine <=> Coniferyl aldehyde + S-Adenosyl-L-homocysteine (R06574, EC 2.1.1.68). Catalysed by caffeic acid 3-O-methyltransferase / acetylserotonin O-methyltransferase / flavone 3'-O-methyltransferase: 124687367.
* Coniferyl aldehyde <=> Ferulate. Coniferyl aldehyde + H2O + NAD+ <=> Ferulate + NADH + H+ (R05700, EC 1.2.1.68). Catalysed by coniferyl-aldehyde dehydrogenase: 124660474, 124665572, 124665975, 124666292, 124683841, 124694745.
* Coniferyl aldehyde <=> Ferulate. Coniferyl aldehyde + H2O + NADP+ <=> Ferulate + NADPH + H+ (R05701, EC 1.2.1.68). Catalysed by coniferyl-aldehyde dehydrogenase: 124660474, 124665572, 124665975, 124666292, 124683841, 124694745.
* 4-Coumaryl alcohol <=> p-Hydroxyphenyl lignin (R04007, EC 1.11.1.7). Catalysed by peroxidase: 124646749, 124646876, 124646920, 124646921, 124646922, 124646923, 124646925, 124647020, 124647021, 124647022, 124647148, 124647149, 124647192, 124647669, 124647780, 124647781, 124648402, 124649419, 124649545, 124649573, 124649636, 124649712, 124649999, 124650000, 124650001, 124650004, 124650054, 124650056, 124650057, 124650058, 124650099, 124650236, 124650280, 124651070, 124651080, 124651114, 124651131, 124651142, 124651191, 124651212, 124651231, 124651232, 124651250, 124651260, 124651566, 124651716, 124652081, 124652102, 124652113, 124652275, 124652721, 124654203, 124655364, 124656344, 124656345, 124656347, 124656405, 124656703, 124656742, 124657288, 124657888, 124658027, 124658107, 124658240, 124658341, 124658413, 124658423, 124658927, 124658934, 124659091, 124659114, 124659531, 124659589, 124660112, 124660438, 124661947, 124662722, 124663056, 124663219, 124663355, 124663454, 124663455, 124663695, 124663696, 124663791, 124663926, 124664481, 124664891, 124664892, 124664893, 124665001, 124665134, 124665262, 124665273, 124665295, 124665968, 124666034, 124666327, 124666408, 124666413, 124666652, 124666807, 124666969, 124667059, 124667289, 124667348, 124667397, 124667594, 124667863, 124667894, 124668251, 124668291, 124669189, 124669282, 124669296, 124669348, 124669627, 124669648, 124669717, 124669793, 124669805, 124669806, 124669807, 124669811, 124669822, 124669848, 124669986, 124670010, 124670011, 124670205, 124670232, 124670239, 124670357, 124670390, 124670427, 124670447, 124670612, 124670660, 124670765, 124670809, 124670987, 124671170, 124671716, 124671717, 124671774, 124671775, 124671959, 124671960, 124672031, 124672288, 124672290, 124672574, 124672983, 124673023, 124673277, 124673404, 124673406, 124673407, 124673513, 124673515, 124673516, 124673518, 124673519, 124673520, 124673521, 124673634, 124673645, 124673795, 124673797, 124674537, 124674691, 124674750, 124674805, 124674820, 124675256, 124675481, 124675650, 124675652, 124676029, 124676236, 124677261, 124677392, 124677699, 124678243, 124678378, 124678434, 124678440, 124678753, 124679008, 124679011, 124679057, 124679114, 124679138, 124679146, 124679175, 124679243, 124679354, 124679462, 124679463, 124679464, 124679475, 124679477, 124679488, 124680687, 124681649, 124683271, 124683283, 124683527, 124683530, 124683622, 124683624, 124683738, 124683739, 124684259, 124684450, 124684588, 124684680, 124684737, 124684741, 124685344, 124686820, 124686822, 124686946, 124686947, 124686955, 124686959, 124688227, 124688434, 124689780, 124690034, 124690035, 124691747, 124692087, 124692127, 124692987, 124693447, 124693457, 124693467, 124694176, 124694687, 124694697, 124694913, 124695029, 124695169, 124695580, 124695672, 124696631, 124696681, 124696706, 124696880, 124696982, 124696983, 124697032, 124697259, 124697470, 124698209, 124698305, 124698410, 124698414, 124698417, 124698418, 124698419, 124698422, 124698497, 124698656, 124698663, 124698691, 124698705, 124698706, 124699020, 124699021, 124699022, 124699351, 124699352, 124699358, 124700607, 124700608, 124700609, 124701069, 124703945, 124704049, 124705401, 124705642, 124705657, 124705854, 124707066, 124707463, 124707586, 124707732, 124707733, 124707785, 124708183, 124708185, 124708335, 124708826, 124708848, 124708852; peroxiredoxin 6: 124669261.
* 5-O-Caffeoylshikimic acid <=> Caffeate. 5-O-Caffeoylshikimic acid + H2O <=> Caffeate + Shikimate (R10701, EC 3.1.1.-). Catalysed by caffeoylshikimate esterase: 124648764, 124649890, 124649913, 124656495, 124656496, 124663312, 124667662, 124689893, 124689894, 124689895, 124689910, 124689914, 124690016, 124706728.
* Sinapoyl aldehyde <=> Sinapoyl-CoA. Sinapoyl aldehyde + CoA + NADP+ <=> Sinapoyl-CoA + NADPH + H+ (R02220, EC 1.2.1.44). Catalysed by cinnamoyl-CoA reductase: 124652367, 124653489, 124653532, 124655021, 124682057, 124682152, 124688790, 124688791, 124688793, 124688794, 124688942, 124688943, 124688944, 124688945, 124688947, 124688948, 124690935, 124691043, 124691044, 124691805, 124691848, 124697826, 124706337.
* Sinapoyl aldehyde <=> Sinapate. Sinapoyl aldehyde + NAD+ + H2O <=> Sinapate + NADH + H+ (R07441, EC 1.2.1.68). Catalysed by coniferyl-aldehyde dehydrogenase: 124660474, 124665572, 124665975, 124666292, 124683841, 124694745.
* Sinapoyl aldehyde <=> Sinapate. Sinapoyl aldehyde + NADP+ + H2O <=> Sinapate + NADPH + H+ (R07442, EC 1.2.1.68). Catalysed by coniferyl-aldehyde dehydrogenase: 124660474, 124665572, 124665975, 124666292, 124683841, 124694745.
* Geranylgeranyl diphosphate <=> Phytyl diphosphate. Geranylgeranyl diphosphate + 3 H+ + 3 NADPH <=> Phytyl diphosphate + 3 NADP+ (R02063, EC 1.3.1.83). Catalysed by geranylgeranyl diphosphate/geranylgeranyl-bacteriochlorophyllide a reductase: 124659248, 124659493, 124693120, 124693176.
* Geranylgeranyl diphosphate <=> 9alpha-Copalyl diphosphate (R06312, EC 5.5.1.14). Catalysed by syn-copalyl-diphosphate synthase: 124672836.
* Geranylgeranyl diphosphate <=> all-trans-Nonaprenyl diphosphate. Geranylgeranyl diphosphate + 5 Isopentenyl diphosphate <=> all-trans-Nonaprenyl diphosphate + 5 Diphosphate (R09251, EC 2.5.1.85). Catalysed by all-trans-nonaprenyl-diphosphate synthase: 124648205, 124706977, 124707012.
* all-trans-Neurosporene <=> beta-Zeacarotene (R04801, EC 5.5.1.19). Catalysed by lycopene beta-cyclase: 124691859, 124691905.
* cis-Zeatin <=> O-beta-D-Glucopyranosyl-cis-zeatin. UDP-glucose + cis-Zeatin <=> UDP + O-beta-D-Glucopyranosyl-cis-zeatin (R07260, EC 2.4.1.215). Catalysed by cis-zeatin O-glucosyltransferase: 124678813.
* Dimethylallyl diphosphate <=> N6-(delta2-Isopentenyl)-adenosine 5'-monophosphate. Dimethylallyl diphosphate + AMP <=> Diphosphate + N6-(delta2-Isopentenyl)-adenosine 5'-monophosphate (R04038, EC 2.5.1.27). Catalysed by adenylate dimethylallyltransferase (cytokinin synthase): 124648335, 124656666, 124667958, 124695645, 124697791.
* N6-(delta2-Isopentenyl)-adenosine 5'-monophosphate <=> trans-Zeatin riboside monophosphate. N6-(delta2-Isopentenyl)-adenosine 5'-monophosphate + [Reduced NADPH---hemoprotein reductase] + Oxygen <=> trans-Zeatin riboside monophosphate + [Oxidized NADPH---hemoprotein reductase] + H2O (R08055). Catalysed by cytokinin trans-hydroxylase: 124651595.
* Dihydrozeatin <=> Dihydrozeatin-O-glucoside. Dihydrozeatin + UDP-glucose <=> Dihydrozeatin-O-glucoside + UDP (R08076, EC 2.4.1.-). Catalysed by UDP-glucosyltransferase 73C: 124649107, 124660373, 124667748, 124708776.
* N6-(Delta2-Isopentenyl)-adenine <=> Adenine. N6-(Delta2-Isopentenyl)-adenine + H2O + Acceptor <=> Adenine + 3-Methyl-2-butenal + Reduced acceptor (R05708, EC 1.5.99.12). Catalysed by cytokinin dehydrogenase: 124668017, 124668126, 124669414, 124675170, 124677328, 124689928.
* Dimethylallyl diphosphate <=> Isopentenyladenosine-5'-triphosphate. Dimethylallyl diphosphate + ATP <=> Isopentenyladenosine-5'-triphosphate + Diphosphate (R08051, EC 2.5.1.112). Catalysed by adenylate dimethylallyltransferase (cytokinin synthase): 124648335, 124656666, 124667958, 124695645, 124697791.
* Isopentenyladenosine-5'-triphosphate <=> trans-Zeatin riboside triphosphate. Isopentenyladenosine-5'-triphosphate + [Reduced NADPH---hemoprotein reductase] + Oxygen <=> trans-Zeatin riboside triphosphate + [Oxidized NADPH---hemoprotein reductase] + H2O (R08053). Catalysed by cytokinin trans-hydroxylase: 124651595.
* Dimethylallyl diphosphate <=> 1-Hydroxy-2-methyl-2-butenyl 4-diphosphate. Dimethylallyl diphosphate + 2 Oxidized ferredoxin + H2O <=> 1-Hydroxy-2-methyl-2-butenyl 4-diphosphate + 2 Reduced ferredoxin + 2 H+ (R08210, EC 1.17.7.4). Catalysed by 4-hydroxy-3-methylbut-2-en-1-yl diphosphate reductase: 124704193, 124704198.
* L-Glutamate <=> 2-Oxoglutarate. 2 L-Glutamate + NAD+ <=> L-Glutamine + 2-Oxoglutarate + NADH + H+ (R00093, EC 1.4.1.14). Catalysed by glutamate synthase (NADH): 124660979.
* 2-Oxoglutarate <=> Succinyl-CoA. 2-Oxoglutarate + CoA + NAD+ <=> Succinyl-CoA + CO2 + NADH + H+ (R08549, EC 1.2.1.105). Catalysed by 2-oxoglutarate dehydrogenase E1 component: 124673733, 124674643, 124675555; dihydrolipoyl dehydrogenase: 124646611, 124660301, 124662671, 124662672, 124706791, 124707935; 2-oxoglutarate dehydrogenase E2 component (dihydrolipoamide succinyltransferase): 124674169, 124674725, 124703422, 124703713.
* L-Glutamate <=> N-Acetyl-L-glutamate. Acetyl-CoA + L-Glutamate <=> CoA + N-Acetyl-L-glutamate (R00259, EC 2.3.1.1). Catalysed by glutamate N-acetyltransferase / amino-acid N-acetyltransferase: 124697949.
* N-Acetyl-L-glutamate <=> N-Acetyl-L-glutamate 5-phosphate. ATP + N-Acetyl-L-glutamate <=> ADP + N-Acetyl-L-glutamate 5-phosphate (R02649, EC 2.7.2.8). Catalysed by acetylglutamate kinase: 124678445.
* Protoporphyrin <=> Magnesium protoporphyrin. ATP + Protoporphyrin + Magnesium cation + H2O <=> ADP + Orthophosphate + Magnesium protoporphyrin + 2 H+ (R03877, EC 6.6.1.1). Catalysed by magnesium chelatase subunit H: 124670015; magnesium chelatase subunit D: 124704671.
* Magnesium protoporphyrin <=> Magnesium protoporphyrin monomethyl ester. S-Adenosyl-L-methionine + Magnesium protoporphyrin <=> S-Adenosyl-L-homocysteine + Magnesium protoporphyrin monomethyl ester (R04237, EC 2.1.1.11). Catalysed by magnesium-protoporphyrin O-methyltransferase: 124668216.
* Heme <=> Heme O. Heme + H2O + trans,trans-Farnesyl diphosphate <=> Heme O + Diphosphate (R07411, EC 2.5.1.141). Catalysed by heme o synthase: 124660473.
* Heme O <=> Heme A. Heme O + H2O + 2 Acceptor <=> Heme A + 2 Reduced acceptor (R07412, EC 1.17.99.9). Catalysed by heme a synthase: 124677080, 124681066.
* 3-Phospho-D-glycerate <=> 3-Phospho-D-glyceroyl phosphate. ATP + 3-Phospho-D-glycerate <=> ADP + 3-Phospho-D-glyceroyl phosphate (R01512, EC 2.7.2.3). Catalysed by phosphoglycerate kinase: 124691184, 124701515, 124706468, 124707400, 124707411.
* L-Serine <=> Pyruvate. L-Serine <=> Pyruvate + Ammonia (R00220, EC 4.3.1.19). Catalysed by threonine dehydratase: 124704077.
* L-Serine <=> O-Phospho-L-serine. O-Phospho-L-serine + H2O <=> L-Serine + Orthophosphate (R00582, EC 3.1.3.3). Catalysed by phosphoserine phosphatase: 124652735, 124653442, 124688932, 124698814, 124698830.
* O-Phospho-L-serine <=> 3-Phosphonooxypyruvate. O-Phospho-L-serine + 2-Oxoglutarate <=> 3-Phosphonooxypyruvate + L-Glutamate (R04173, EC 2.6.1.52). Catalysed by phosphoserine aminotransferase: 124701473.
* L-Cystathionine <=> L-Homocysteine. L-Cystathionine + H2O <=> L-Homocysteine + Ammonia + Pyruvate (R01286, EC 4.4.1.13). Catalysed by cysteine-S-conjugate beta-lyase: 124685134.
* 2-(2'-Methylthio)ethylmalic acid <=> 3-(2'-Methylthio)ethylmalic acid (R08620, EC 4.2.1.170). Catalysed by 3-isopropylmalate/(R)-2-methylmalate dehydratase large subunit: 124691396.
* 2-Oxo-5-methylthiopentanoic acid <=> Homomethionine. 2-Oxo-5-methylthiopentanoic acid + L-Amino acid <=> Homomethionine + 2-Oxo acid (R08622, EC 2.6.1.-). Catalysed by branched-chain amino acid aminotransferase: 124651985, 124654512, 124675805, 124676262, 124694291, 124694563, 124697030, 124706180.
* L-Homocysteine <=> L-Methionine. S-Methyl-L-methionine + L-Homocysteine <=> 2 L-Methionine (R11063, EC 2.1.1.10). Catalysed by homocysteine S-methyltransferase: 124668437.
* 2-Phospho-D-glycerate <=> Phosphoenolpyruvate. 2-Phospho-D-glycerate <=> Phosphoenolpyruvate + H2O (R00658, EC 4.2.1.11). Catalysed by enolase 1/2/3: 124701889, 124706356.
* 2-Phospho-D-glycerate <=> 3-Phospho-D-glycerate (R01518, EC 5.4.2.11). Catalysed by 2,3-bisphosphoglycerate-dependent phosphoglycerate mutase: 124674061; 2,3-bisphosphoglycerate-dependent phosphoglycerate mutase: 124675416.
* Ammonia <=> L-Glutamine. L-Glutamine + H2O <=> L-Glutamate + Ammonia (R00256, EC 6.3.5.5). Catalysed by carbamoyl-phosphate synthase large subunit: 124660418; carbamoyl-phosphate synthase small subunit: 124653432, 124654494.
* ATP + Glycerol <=> ADP + sn-Glycerol 3-phosphate (R00847, EC 2.7.1.30). Catalysed by glycerol kinase: 124673985.
* Links sn-Glycerol 3-phosphate and Glycerol. sn-Glycerol 3-phosphate + H2O <=> Glycerol + Orthophosphate (R00841, EC 3.1.3.21). Catalysed by (DL)-glycerol-3-phosphatase: 124682825, 124682826, 124682827.
* ADP <=> ATP. ATP + H2O <=> ADP + Orthophosphate (R00086, EC 3.6.1.5). Catalysed by apyrase: 124682549, 124702510; apyrase: 124647286, 124649011, 124649809, 124672972, 124673422, 124674141, 124675726, 124681545, 124702375.
* Links 1-Acylglycerol and Glycerol. 1-Acylglycerol + H2O <=> Glycerol + Fatty acid (R01351, EC 3.1.1.23). Catalysed by acylglycerol lipase: 124652857, 124652901, 124663042, 124666513, 124672696, 124673128, 124678198, 124696221, 124704120, 124704127.
* Links D-Glyceraldehyde and D-Glycerate. D-Glyceraldehyde + NAD+ + H2O <=> D-Glycerate + NADH + H+ (R01752, EC 1.2.1.3). Catalysed by aldehyde dehydrogenase (NAD+): 124651603, 124652385, 124676766, 124676847, 124685338, 124687486, 124687521, 124688244, 124692476, 124707393; aldehyde dehydrogenase family 7 member A1: 124652846, 124657737.
* Links Triacylglycerol and 1,2-Diacyl-sn-glycerol. Triacylglycerol + H2O <=> 1,2-Diacyl-sn-glycerol + Fatty acid (R02250, EC 3.1.1.3). Catalysed by TAG lipase / steryl ester hydrolase / phospholipase A2 / LPA acyltransferase: 124660607.
* 1,2-Diacyl-sn-glycerol <=> Phosphatidate. Phosphatidate + H2O <=> 1,2-Diacyl-sn-glycerol + Orthophosphate (R02239, EC 3.1.3.4). Catalysed by phosphatidate phosphatase LPIN: 124702974, 124707610, 124707625; diacylglycerol diphosphate phosphatase / phosphatidate phosphatase: 124649669, 124653661, 124654775, 124663326, 124663387, 124663397, 124665090, 124665546, 124665654, 124665780, 124682401, 124682523, 124707181.
* Phosphatidylethanolamine <=> Phosphatidate. Phosphatidylethanolamine + H2O <=> Ethanolamine + Phosphatidate (R02051, EC 3.1.4.4). Catalysed by phospholipase D1/2: 124656913, 124656914, 124657035, 124666233, 124686313, 124689590; phospholipase D3/4: 124684334.
* Phosphatidylcholine <=> Phosphatidate. Phosphatidylcholine + H2O <=> Phosphatidate + Choline (R01310, EC 3.1.4.4). Catalysed by phospholipase D1/2: 124656913, 124656914, 124657035, 124666233, 124686313, 124689590; phospholipase D3/4: 124684334.
* Phosphatidate <=> 1-Acyl-sn-glycerol 3-phosphate. Phosphatidate + CoA <=> 1-Acyl-sn-glycerol 3-phosphate + Acyl-CoA (R02241, EC 2.3.1.51). Catalysed by 1-acyl-sn-glycerol-3-phosphate acyltransferase: 124708440, 124708667; lysocardiolipin and lysophospholipid acyltransferase: 124649974, 124650088, 124683268, 124683348; lysophospholipid acyltransferase: 124692421, 124693043; lysophosphatidic acid acyltransferase / lysophosphatidylinositol acyltransferase: 124658303, 124699013, 124699014; TAG lipase / steryl ester hydrolase / phospholipase A2 / LPA acyltransferase: 124660607.
* Phosphatidylcholine <=> 1,2-Diacyl-sn-glycerol. Phosphatidylcholine + H2O <=> 1,2-Diacyl-sn-glycerol + Choline phosphate (R01312, EC 3.1.4.3). Catalysed by phospholipase C: 124662381, 124688714, 124700071, 124708782.
* 1,2-Diacyl-sn-glycerol <=> Phosphatidate. ATP + 1,2-Diacyl-sn-glycerol <=> ADP + Phosphatidate (R02240, EC 2.7.1.107). Catalysed by diacylglycerol kinase (ATP): 124652134, 124652310, 124654502, 124655328, 124675005, 124682824, 124686130, 124688586, 124688604, 124693318, 124693640, 124698609, 124698621.
* Links 1,2-Diacyl-sn-glycerol and Triacylglycerol. Phospholipid + 1,2-Diacyl-sn-glycerol <=> Lysophospholipid + Triacylglycerol (R05333, EC 2.3.1.158). Catalysed by phospholipid:diacylglycerol acyltransferase: 124658202.
* Links Triacylglycerol and 1,2-Diacyl-sn-glycerol. Triacylglycerol + CoA <=> 1,2-Diacyl-sn-glycerol + Acyl-CoA (R02251, EC 2.3.1.20). Catalysed by diacylglycerol O-acyltransferase 1: 124649089, 124649174, 124683676, 124683685; diacylglycerol O-acyltransferase 2, plant: 124692989, 124707940; diacylglycerol O-acyltransferase 3, plant: 124648787, 124708649; diacylglycerol/phytol O-acyltransferase: 124653283, 124659429.
* Links 1,2-Diacyl-sn-glycerol and Sulfoquinovosyldiacylglycerol. UDP-6-sulfoquinovose + 1,2-Diacyl-sn-glycerol <=> Sulfoquinovosyldiacylglycerol + UDP (R06867). Catalysed by sulfoquinovosyltransferase: 124666140, 124669931, 124674320, 124702002, 124702052.
* Phosphatidylcholine <=> (9Z,12Z,15Z)-Octadecatrienoic acid. Phosphatidylcholine + H2O <=> 1-Acyl-sn-glycero-3-phosphocholine + (9Z,12Z,15Z)-Octadecatrienoic acid (R07859, EC 3.1.1.4). Catalysed by TAG lipase / steryl ester hydrolase / phospholipase A2 / LPA acyltransferase: 124660607.
* Phosphatidylcholine <=> (9Z,12Z,15Z)-Octadecatrienoic acid. Phosphatidylcholine + H2O <=> 2-Acyl-sn-glycero-3-phosphocholine + (9Z,12Z,15Z)-Octadecatrienoic acid (R07860, EC 3.1.1.32). Catalysed by phospholipase A1: 124656323; phospholipase A1: 124675428.
* Phosphatidylethanolamine <=> 1,2-Diacyl-sn-glycerol. Phosphatidylethanolamine + H2O <=> 1,2-Diacyl-sn-glycerol + Ethanolamine phosphate (R02052, EC 3.1.4.3). Catalysed by phospholipase C: 124662381, 124688714, 124700071, 124708782.
* Phosphatidylserine <=> Phosphatidylethanolamine. Phosphatidylethanolamine + L-Serine <=> Phosphatidylserine + Ethanolamine (R07376, EC 2.7.8.29). Catalysed by phosphatidylserine synthase 2: 124682012.
* ADP <=> ATP. ATP + NDP <=> ADP + Nucleoside triphosphate (R00331, EC 2.7.4.6). Catalysed by nucleoside-diphosphate kinase: 124648080, 124652387, 124654352, 124670324, 124708896.
* L-Ornithine <=> L-Glutamate 5-semialdehyde. L-Ornithine + 2-Oxoglutarate <=> L-Glutamate 5-semialdehyde + L-Glutamate (R00667, EC 2.6.1.13). Catalysed by ornithine--oxo-acid transaminase: 124703801.
* L-Ornithine <=> Putrescine. L-Ornithine <=> Putrescine + CO2 (R00670, EC 4.1.1.17). Catalysed by ornithine decarboxylase: 124649304.
* N-Methylputrescine <=> 1-Methylpyrrolinium. N-Methylputrescine + Oxygen + H+ <=> 1-Methylpyrrolinium + Hydrogen peroxide + Ammonia (R04027, EC 1.4.3.21). Catalysed by primary-amine oxidase: 124652198, 124672575, 124672729, 124673834, 124674757, 124675541, 124676862, 124677054, 124678829, 124678830, 124678968, 124692745.
* sn-Glycerol 3-phosphate <=> Glycerone phosphate. sn-Glycerol 3-phosphate + NAD+ <=> Glycerone phosphate + NADH + H+ (R00842, EC 1.1.1.8). Catalysed by glycerol-3-phosphate dehydrogenase (NAD+): 124661213, 124661766, 124662395, 124685097.
* sn-Glycerol 3-phosphate <=> 1-Acyl-sn-glycerol 3-phosphate. sn-Glycerol 3-phosphate + Acyl-CoA <=> 1-Acyl-sn-glycerol 3-phosphate + CoA (R00851, EC 2.3.1.15). Catalysed by glycerol-3-phosphate O-acyltransferase 3/4: 124675342, 124675716, 124701140, 124701174; glycerol-3-phosphate acyltransferase: 124647755, 124650355, 124650384, 124651202, 124651367, 124659529, 124665075, 124666155, 124666776, 124667252, 124668052, 124668177, 124668256, 124668275, 124671862, 124681763, 124686258, 124688363, 124689406, 124689529, 124689531, 124690694, 124699090, 124699098, 124705710.
* sn-Glycerol 3-phosphate <=> 2-Acyl-sn-glycerol 3-phosphate. sn-Glycerol 3-phosphate + Acyl-CoA <=> 2-Acyl-sn-glycerol 3-phosphate + CoA (R06872, EC 2.3.1.198). Catalysed by glycerol-3-phosphate acyltransferase: 124647755, 124650355, 124650384, 124651202, 124651367, 124659529, 124665075, 124666155, 124666776, 124667252, 124668052, 124668177, 124668256, 124668275, 124671862, 124681763, 124686258, 124688363, 124689406, 124689529, 124689531, 124690694, 124699090, 124699098, 124705710.
* D-Ribulose 5-phosphate <=> D-Xylulose 5-phosphate (R01529, EC 5.1.3.1). Catalysed by ribulose-phosphate 3-epimerase: 124651417, 124652074, 124701541.
* 4-Hydroxy-3-polyprenylbenzoate <=> 3,4-Dihydroxy-5-polyprenylbenzoate. 4-Hydroxy-3-polyprenylbenzoate + 2 Reduced [2Fe-2S] ferredoxin + Oxygen + 2 H+ <=> 3,4-Dihydroxy-5-polyprenylbenzoate + 2 Oxidized [2Fe-2S] ferredoxin + H2O (R08770, EC 1.14.15.45). Catalysed by 4-hydroxy-3-polyprenylbenzoate 5-hydroxylase / 2-methoxy-6-polyprenylphenol 4-hydroxylase: 124680440, 124680441.
* 3,4-Dihydroxy-5-polyprenylbenzoate <=> 3-Methoxy-4-hydroxy-5-polyprenylbenzoate. 3,4-Dihydroxy-5-polyprenylbenzoate + S-Adenosyl-L-methionine <=> 3-Methoxy-4-hydroxy-5-polyprenylbenzoate + S-Adenosyl-L-homocysteine (R08771, EC 2.1.1.114). Catalysed by polyprenyldihydroxybenzoate methyltransferase / 3-demethylubiquinol 3-O-methyltransferase: 124705517.
* 3-Methoxy-4-hydroxy-5-polyprenylbenzoate <=> 2-Polyprenyl-6-methoxyphenol. 3-Methoxy-4-hydroxy-5-polyprenylbenzoate <=> 2-Polyprenyl-6-methoxyphenol + CO2 (R08772, EC 4.1.1.130). Catalysed by 4-hydroxy-3-methoxy-5-polyprenylbenzoate decarboxylase: 124678241.
* 2-Polyprenyl-6-methoxyphenol <=> 2-Polyprenyl-6-methoxy-1,4-benzoquinone. 2-Polyprenyl-6-methoxyphenol + Oxygen <=> 2-Polyprenyl-6-methoxy-1,4-benzoquinone + H2O (R08773, EC 1.14.13.-). Catalysed by 4-hydroxy-3-polyprenylbenzoate 5-hydroxylase / 2-methoxy-6-polyprenylphenol 4-hydroxylase: 124680440, 124680441.
* 2-Polyprenyl-6-methoxy-1,4-benzoquinone <=> 2-Polyprenyl-3-methyl-6-methoxy-1,4-benzoquinone. 2-Polyprenyl-6-methoxy-1,4-benzoquinone + S-Adenosyl-L-methionine <=> 2-Polyprenyl-3-methyl-6-methoxy-1,4-benzoquinone + S-Adenosyl-L-homocysteine (R08774). Catalysed by 2-methoxy-6-polyprenyl-1,4-benzoquinol methylase: 124661613.
* 2-Polyprenyl-3-methyl-5-hydroxy-6-methoxy-1,4-benzoquinone <=> Ubiquinone. 2-Polyprenyl-3-methyl-5-hydroxy-6-methoxy-1,4-benzoquinone + S-Adenosyl-L-methionine <=> Ubiquinone + S-Adenosyl-L-homocysteine (R08781, EC 2.1.1.64). Catalysed by polyprenyldihydroxybenzoate methyltransferase / 3-demethylubiquinol 3-O-methyltransferase: 124705517.
* D-Fructose 6-phosphate <=> D-Fructose 1,6-bisphosphate. ATP + D-Fructose 6-phosphate <=> ADP + D-Fructose 1,6-bisphosphate (R00756, EC 2.7.1.11). Catalysed by 6-phosphofructokinase 1: 124646934, 124647421, 124649072, 124652726, 124652977, 124659382, 124661107, 124665261, 124665871, 124675440, 124675635, 124680954, 124682426, 124683803, 124684836, 124684837, 124696817, 124705645, 124707272.

This pathway is Biosynthesis of secondary metabolites - Lolium rigidum (rigid ryegrass).
KEGG pathway lrd01110
